fatty acid biosynthesis initiation I in Isoalcanivorax pacificus
Subsystem of Alcanivorax-pacificus (paromita98/RECONSTRUCTION-OF-GENOME-SCALE-METABOLIC-MODEL), a genome-scale metabolic model of Isoalcanivorax pacificus. It holds 12 reactions and 12 genes.

1. Acetyl-CoA carbon-dioxide ligase (rxn05321_c0), EC 2.1.3.15
   Acetyl-CoA + carboxybiotin → Malonyl-CoA + BIOT  (cytosol)
   Genes: NZ_CP004387_1_1837628_1838485 and NZ_CP004387_1_2725155_2724217

2. Malonyl-CoA:[acyl-carrier-protein] S-malonyltransferase (rxn05465_c0), EC 2.3.1.86
   Malonyl-CoA + ACP → CoA + Malonyl-acyl-carrierprotein-  (cytosol)
   Genes: NZ_CP004387_1_1498145_1499656 or NZ_CP004387_1_2578796_2577306 or NZ_CP004387_1_4140380_4138749
   KEGG R01626; MetaNetX MNXR101421

3. Octanoyl-[acyl-carrier protein]:malonyl-[acyl-carrier-protein] C-acyltransferase (decarboxylating) (rxn05343_c0), EC 2.3.1.86
   H+ + Octanoyl-ACP + Malonyl-acyl-carrierprotein- → CO2 + 3-oxodecanoyl-acp + ACP  (cytosol)
   Genes: NZ_CP004387_1_1498145_1499656 or NZ_CP004387_1_1880070_1881305 or NZ_CP004387_1_2578796_2577306 or NZ_CP004387_1_2795694_2796902 or NZ_CP004387_1_4140380_4138749
   KEGG R04960; MetaNetX MNXR109251

4. acetyl-CoA:[acyl-carrier-protein] S-acetyltransferase (rxn05349_c0), EC 2.3.1.38
   Acetyl-CoA + ACP ⇌ CoA + Acetyl-ACP  (cytosol)
   Genes: (NZ_CP004387_1_1159617_1162766 or NZ_CP004387_1_1174996_1180008 or NZ_CP004387_1_1179253_1184508) and (NZ_CP004387_1_1170067_1177032 or NZ_CP004387_1_1184903_1192474)
   KEGG R01624; MetaNetX MNXR95376

5. Acyl-[acyl-carrier-protein]:malonyl-[acyl-carrier-protein] C-acyltransferase (decarboxylating) (rxn05347_c0), EC 2.3.1.86
   H+ + Malonyl-acyl-carrierprotein- + Acetyl-ACP → CO2 + Acetoacetyl-ACP + ACP  (cytosol)
   Genes: NZ_CP004387_1_1498145_1499656 or NZ_CP004387_1_1880070_1881305 or NZ_CP004387_1_2578796_2577306 or NZ_CP004387_1_2795694_2796902 or NZ_CP004387_1_4140380_4138749
   KEGG R04355; MetaNetX MNXR100912

6. Tetradecanoyl-[acyl-carrier protein]:malonyl-[acyl-carrier-protein] C-acyltransferase (decarboxylating) (rxn05344_c0), EC 2.3.1.86
   H+ + Myristoyl-ACP + Malonyl-acyl-carrierprotein- → CO2 + 3-oxohexadecanoyl-acp + ACP  (cytosol)
   Genes: NZ_CP004387_1_1498145_1499656 or NZ_CP004387_1_1880070_1881305 or NZ_CP004387_1_2578796_2577306 or NZ_CP004387_1_2795694_2796902 or NZ_CP004387_1_4140380_4138749
   KEGG R04968; MetaNetX MNXR109257

7. dodecanoyl-[acyl-carrier-protein]:malonyl-[acyl-carrier-protein] C-acyltransferase (decarboxylating) (rxn05345_c0), EC 2.3.1.86
   H+ + Dodecanoyl-ACP + Malonyl-acyl-carrierprotein- → CO2 + 3-oxotetradecanoyl-acp + ACP  (cytosol)
   Genes: NZ_CP004387_1_1498145_1499656 or NZ_CP004387_1_1880070_1881305 or NZ_CP004387_1_2578796_2577306 or NZ_CP004387_1_2795694_2796902 or NZ_CP004387_1_4140380_4138749
   KEGG R04726; MetaNetX MNXR109082

8. butyryl-[acyl-carrier protein]:malonyl-[acyl-carrier-protein] C-acyltransferase (decarboxylating) (rxn05346_c0), EC 2.3.1.86
   H+ + Butyryl-ACP + Malonyl-acyl-carrierprotein- → CO2 + 3-Oxohexanoyl-[acp] + ACP  (cytosol)
   Genes: NZ_CP004387_1_1498145_1499656 or NZ_CP004387_1_1880070_1881305 or NZ_CP004387_1_2578796_2577306 or NZ_CP004387_1_2795694_2796902 or NZ_CP004387_1_4140380_4138749
   KEGG R04952; MetaNetX MNXR109245

9. Decanoyl-[acyl-carrier protein]:malonyl-[acyl-carrier-protein] C-acyltransferase (decarboxylating) (rxn05348_c0), EC 2.3.1.86
   H+ + Decanoyl-ACP + Malonyl-acyl-carrierprotein- → CO2 + 3-oxododecanoyl-acp + ACP  (cytosol)
   Genes: NZ_CP004387_1_1498145_1499656 or NZ_CP004387_1_1880070_1881305 or NZ_CP004387_1_2578796_2577306 or NZ_CP004387_1_2795694_2796902 or NZ_CP004387_1_4140380_4138749
   KEGG R04963; MetaNetX MNXR109254

10. hexanoyl-[acyl-carrier protein]:malonyl-[acyl-carrier-protein] C-acyltransferase (decarboxylating) (rxn05350_c0), EC 2.3.1.86
   H+ + Hexanoyl-ACP + Malonyl-acyl-carrierprotein- → CO2 + 3-oxooctanoyl-acp + ACP  (cytosol)
   Genes: NZ_CP004387_1_1498145_1499656 or NZ_CP004387_1_1880070_1881305 or NZ_CP004387_1_2578796_2577306 or NZ_CP004387_1_2795694_2796902 or NZ_CP004387_1_4140380_4138749
   KEGG R04957; MetaNetX MNXR109248

11. beta-ketoacyl-ACP synthase (2) (rxn08766_c0), EC 2.3.1.180
   H+ + Acetyl-CoA + Malonyl-acyl-carrierprotein- → CO2 + CoA + Acetoacetyl-ACP  (cytosol)
   KEGG R10707; MetaNetX MNXR100913

12. Acetyl-CoA:carbon-dioxide ligase (ADP-forming) (rxn06673_c0), EC 2.1.3.15
   Acetyl-CoA + Carboxybiotin-carboxyl-carrier protein → Malonyl-CoA + Holo-[carboxylase]  (cytosol)
   Genes: NZ_CP004387_1_1837628_1838485 and NZ_CP004387_1_2725155_2724217
   KEGG R04386; MetaNetX MNXR95220